# Biosynthesis of cofactors - Brucella melitensis bv. 1 16M (part 1 of 2)
KEGG pathway bme01240
Organism: Brucella melitensis bv. 1 16M (Prokaryotes > Bacteria > Alphaproteobacteria > Brucella)
Projected from a reference pathway through KEGG orthologs, so not all of it need apply to this organism.
Class: Pathway map

## Tetrahydrofolate biosynthesis, GTP => THF (module M00126, complete in this genome)
Step 1: GTP => Formamidopyrimidine nucleoside triphosphate. GTP + H2O <=> Formamidopyrimidine nucleoside triphosphate (R00428, EC 3.5.4.16). Catalysed by GTP cyclohydrolase IA: BMEI0910.
Step 2: Formamidopyrimidine nucleoside triphosphate => 2,5-Diaminopyrimidine nucleoside triphosphate. Formamidopyrimidine nucleoside triphosphate + H2O <=> 2,5-Diaminopyrimidine nucleoside triphosphate + Formate (R05046, EC 3.5.4.16). Catalysed by GTP cyclohydrolase IA: BMEI0910.
Step 3: 2,5-Diaminopyrimidine nucleoside triphosphate <=> 2,5-Diamino-6-(5'-triphosphoryl-3',4'-trihydroxy-2'-oxopentyl)-amino-4-oxopyrimidine (R05048, EC 3.5.4.16). Catalysed by GTP cyclohydrolase IA: BMEI0910.
Step 4: 2,5-Diamino-6-(5'-triphosphoryl-3',4'-trihydroxy-2'-oxopentyl)-amino-4-oxopyrimidine => 7,8-Dihydroneopterin 3'-triphosphate. 7,8-Dihydroneopterin 3'-triphosphate + H2O <=> 2,5-Diamino-6-(5'-triphosphoryl-3',4'-trihydroxy-2'-oxopentyl)-amino-4-oxopyrimidine (R04639, EC 3.5.4.16). Catalysed by GTP cyclohydrolase IA: BMEI0910.
Step 5: 7,8-Dihydroneopterin 3'-triphosphate => Dihydroneopterin phosphate. Reaction R04638. No gene is listed for this step.
Step 6: Dihydroneopterin phosphate => 7,8-Dihydroneopterin. Reaction R04621. No gene is listed for this step.
Alternative to steps 5-6: 7,8-Dihydroneopterin 3'-triphosphate => 7,8-Dihydroneopterin. 7,8-Dihydroneopterin 3'-triphosphate + 3 H2O <=> 7,8-Dihydroneopterin + 3 Orthophosphate (R04620, EC 3.1.3.1). Catalysed by alkaline phosphatase: BMEI0790, BMEII0655.
Step 7: 7,8-Dihydroneopterin => 6-(Hydroxymethyl)-7,8-dihydropterin. 7,8-Dihydroneopterin <=> Glycolaldehyde + 6-(Hydroxymethyl)-7,8-dihydropterin (R03504, EC 4.1.2.25). Catalysed by 7,8-dihydroneopterin aldolase/epimerase/oxygenase: BMEI0955.
Step 8: 6-(Hydroxymethyl)-7,8-dihydropterin => 6-Hydroxymethyl-7,8-dihydropterin diphosphate. ATP + 6-(Hydroxymethyl)-7,8-dihydropterin <=> AMP + 6-Hydroxymethyl-7,8-dihydropterin diphosphate (R03503, EC 2.7.6.3). Catalysed by 2-amino-4-hydroxy-6-hydroxymethyldihydropteridine diphosphokinase: BMEI0954.
Step 9: From the product of step 7: 6-(Hydroxymethyl)-7,8-dihydropterin => Dihydropteroate. 6-(Hydroxymethyl)-7,8-dihydropterin + 4-Aminobenzoate <=> Dihydropteroate + H2O (R03066, EC 2.5.1.15). Catalysed by dihydropteroate synthase: BMEI0956.
Step 10: From the product of step 8: 6-Hydroxymethyl-7,8-dihydropterin diphosphate => Dihydropteroate. 6-Hydroxymethyl-7,8-dihydropterin diphosphate + 4-Aminobenzoate <=> Diphosphate + Dihydropteroate (R03067, EC 2.5.1.15). Catalysed by dihydropteroate synthase: BMEI0956.
Step 11: Dihydropteroate => Dihydrofolate. ATP + Dihydropteroate + L-Glutamate <=> ADP + Orthophosphate + Dihydrofolate (R02237, EC 6.3.2.12, 6.3.2.17). Catalysed by dihydrofolate synthase / folylpolyglutamate synthase: BMEI2021.
Step 12: Dihydrofolate <=> Tetrahydrofolate. Tetrahydrofolate + NAD+ <=> Dihydrofolate + NADH + H+ (R00936, EC 1.5.1.3). Catalysed by dihydrofolate reductase: BMEI0609. Alternatively: Tetrahydrofolate + NADP+ <=> Dihydrofolate + NADPH + H+ (R00939, EC 1.5.1.3). Catalysed by dihydrofolate reductase: BMEI0609.

## Pyrimidine ribonucleotide biosynthesis, UMP => UDP/UTP,CDP/CTP (module M00052, complete in this genome)
Step 1: UMP <=> UDP. ATP + UMP <=> ADP + UDP (R00158, EC 2.7.4.22). Catalysed by uridylate kinase: BMEI0825.
Step 2: UDP <=> UTP. ATP + UDP <=> ADP + UTP (R00156, EC 2.7.4.6). Catalysed by nucleoside-diphosphate kinase: BMEI1256.
Step 3: UTP => CTP. ATP + UTP + Ammonia <=> ADP + Orthophosphate + CTP (R00571, EC 6.3.4.2). Catalysed by CTP synthase: BMEI0849. Alternatively: ATP + UTP + L-Glutamine + H2O <=> ADP + Orthophosphate + CTP + L-Glutamate (R00573, EC 6.3.4.2). Catalysed by CTP synthase: BMEI0849.
Step 4: CTP <=> CDP. ATP + CDP <=> ADP + CTP (R00570, EC 2.7.4.6). Catalysed by nucleoside-diphosphate kinase: BMEI1256.

## Coenzyme A biosynthesis, pantothenate => CoA (module M00120, complete in this genome)
Step 1: Pantothenate => D-4'-Phosphopantothenate. ATP + Pantothenate <=> ADP + D-4'-Phosphopantothenate (R03018, EC 2.7.1.33). Catalysed by type I pantothenate kinase: BMEI2039.
Step 2: D-4'-Phosphopantothenate => (R)-4'-Phosphopantothenoyl-L-cysteine. CTP + D-4'-Phosphopantothenate + L-Cysteine <=> CMP + Diphosphate + (R)-4'-Phosphopantothenoyl-L-cysteine (R04231, EC 6.3.2.5). Catalysed by phosphopantothenoylcysteine decarboxylase / phosphopantothenate---cysteine ligase: BMEII0235.
Step 3: (R)-4'-Phosphopantothenoyl-L-cysteine => Pantetheine 4'-phosphate. (R)-4'-Phosphopantothenoyl-L-cysteine <=> Pantetheine 4'-phosphate + CO2 (R03269, EC 4.1.1.36). Catalysed by phosphopantothenoylcysteine decarboxylase / phosphopantothenate---cysteine ligase: BMEII0235.
Step 4: Pantetheine 4'-phosphate => Dephospho-CoA. ATP + Pantetheine 4'-phosphate <=> Diphosphate + Dephospho-CoA (R03035, EC 2.7.7.3). Catalysed by pantetheine-phosphate adenylyltransferase: BMEI0886.
Step 5: Dephospho-CoA => CoA. ATP + Dephospho-CoA <=> ADP + CoA (R00130, EC 2.7.1.24). Catalysed by dephospho-CoA kinase: BMEI2057.

## Biotin biosynthesis, pimeloyl-ACP/CoA => biotin (module M00123, complete in this genome)
Step 1: Pimeloyl-[acyl-carrier protein] => 8-Amino-7-oxononanoate. Pimeloyl-[acyl-carrier protein] + L-Alanine <=> 8-Amino-7-oxononanoate + Acyl-carrier protein + CO2 (R10124, EC 2.3.1.47). Catalysed by 8-amino-7-oxononanoate synthase: BMEII0776.
Step 2: New starting compound: Pimeloyl-CoA => 8-Amino-7-oxononanoate. Pimeloyl-CoA + L-Alanine <=> 8-Amino-7-oxononanoate + CoA + CO2 (R03210, EC 2.3.1.47). Catalysed by 8-amino-7-oxononanoate synthase: BMEII0776.
Step 3: 8-Amino-7-oxononanoate => 7,8-Diaminononanoate. S-Adenosyl-L-methionine + 8-Amino-7-oxononanoate <=> S-Adenosyl-4-methylthio-2-oxobutanoate + 7,8-Diaminononanoate (R03231, EC 2.6.1.62). Catalysed by adenosylmethionine---8-amino-7-oxononanoate aminotransferase: BMEII0778.
Step 4: 7,8-Diaminononanoate => Dethiobiotin. ATP + 7,8-Diaminononanoate + CO2 <=> ADP + Orthophosphate + Dethiobiotin (R03182, EC 6.3.3.3). Catalysed by dethiobiotin synthetase: BMEII0777.
Step 5: Dethiobiotin => Biotin. Dethiobiotin + Sulfur donor + 2 S-Adenosyl-L-methionine + 2 e- + 2 H+ <=> Biotin + 2 L-Methionine + 2 5'-Deoxyadenosine (R01078, EC 2.8.1.6). Catalysed by biotin synthase: BMEII0775.

## Molybdenum cofactor biosynthesis, GTP => molybdenum cofactor (module M00880, complete in this genome)
Step 1: GTP => (8S)-3',8-Cyclo-7,8-dihydroguanosine 5'-triphosphate. GTP + S-Adenosyl-L-methionine + Reduced acceptor <=> (8S)-3',8-Cyclo-7,8-dihydroguanosine 5'-triphosphate + 5'-Deoxyadenosine + L-Methionine + Acceptor (R09394, EC 4.1.99.22). Catalysed by GTP 3',8-cyclase: BMEI1019.
Step 2: (8S)-3',8-Cyclo-7,8-dihydroguanosine 5'-triphosphate => Precursor Z. (8S)-3',8-Cyclo-7,8-dihydroguanosine 5'-triphosphate + H2O <=> Precursor Z + Diphosphate (R11372, EC 4.6.1.17). Catalysed by cyclic pyranopterin monophosphate synthase: BMEI0842.
Step 3: Precursor Z => Molybdopterin. Precursor Z + 2 Thiocarboxy-[sulfur-carrier protein] <=> Molybdopterin + 2 Sulfur-carrier protein (R09395, EC 2.8.1.12). Catalysed by molybdopterin synthase catalytic subunit: BMEI1254.
Step 4: Molybdopterin => Adenylated molybdopterin. ATP + Molybdopterin <=> Diphosphate + Adenylated molybdopterin (R09726, EC 2.7.7.75). Catalysed by molybdopterin adenylyltransferase: BMEII0773.
Step 5: Adenylated molybdopterin => Molybdoenzyme molybdenum cofactor. Adenylated molybdopterin + Molybdate <=> Molybdoenzyme molybdenum cofactor + AMP + H2O (R09735, EC 2.10.1.1). Catalysed by molybdopterin molybdotransferase: BMEI0841.

## Adenine ribonucleotide biosynthesis, IMP => ADP,ATP (module M00049, complete in this genome)
Step 1: IMP => N6-(1,2-Dicarboxyethyl)-AMP. GTP + IMP + L-Aspartate <=> GDP + Orthophosphate + N6-(1,2-Dicarboxyethyl)-AMP (R01135, EC 6.3.4.4). Catalysed by adenylosuccinate synthase: BMEI0351.
Step 2: N6-(1,2-Dicarboxyethyl)-AMP => AMP. N6-(1,2-Dicarboxyethyl)-AMP <=> Fumarate + AMP (R01083, EC 4.3.2.2). Catalysed by adenylosuccinate lyase: BMEI1117.
Step 3: AMP => ADP. ATP + AMP <=> 2 ADP (R00127, EC 2.7.4.3). Catalysed by adenylate kinase: BMEI0778, BMEI1228.
Step 4: ADP => ATP. ATP + NDP <=> ADP + Nucleoside triphosphate (R00331, EC 2.7.4.6). Catalysed by nucleoside-diphosphate kinase: BMEI1256.

## Lipoic acid biosynthesis, plants and bacteria, octanoyl-ACP => dihydrolipoyl-E2/H (module M00881, complete in this genome)
Step 1: Octanoyl-[acp] => [Lipoyl-carrier protein E2]-N6-octanoyl-L-lysine. Octanoyl-[acp] + Lipoyl-carrier protein E2 <=> [Lipoyl-carrier protein E2]-N6-octanoyl-L-lysine + Acyl-carrier protein (R12427, EC 2.3.1.181). Catalysed by lipoyl(octanoyl) transferase: BMEII0678.
Step 2: [Lipoyl-carrier protein E2]-N6-octanoyl-L-lysine => Enzyme N6-(dihydrolipoyl)lysine. [Lipoyl-carrier protein E2]-N6-octanoyl-L-lysine + [Fe-S] cluster scaffold protein carrying a [4Fe-4S]2+ cluster + 2 S-Adenosyl-L-methionine + 2 Reduced [2Fe-2S] ferredoxin + 8 H+ <=> Enzyme N6-(dihydrolipoyl)lysine + [Fe-S] cluster scaffold protein + 2 Hydrogen sulfide + 4 Fe2+ + 2 L-Methionine + 2 5'-Deoxyadenosine + 2 Oxidized [2Fe-2S] ferredoxin (R12423, EC 2.8.1.8). Catalysed by lipoyl synthase: BMEI0859.
Step 3: From the substrate of step 1: Octanoyl-[acp] => [Glycine cleavage system H]-N6-octanoyl-L-lysine. Octanoyl-[acp] + Glycine cleavage system H <=> [Glycine cleavage system H]-N6-octanoyl-L-lysine + Acyl-carrier protein (R12428, EC 2.3.1.181). Catalysed by lipoyl(octanoyl) transferase: BMEII0678.
Step 4: [Glycine cleavage system H]-N6-octanoyl-L-lysine => Dihydrolipoylprotein. [Glycine cleavage system H]-N6-octanoyl-L-lysine + [Fe-S] cluster scaffold protein carrying a [4Fe-4S]2+ cluster + 2 S-Adenosyl-L-methionine + 2 Reduced [2Fe-2S] ferredoxin + 8 H+ <=> Dihydrolipoylprotein + [Fe-S] cluster scaffold protein + 2 Hydrogen sulfide + 4 Fe2+ + 2 L-Methionine + 2 5'-Deoxyadenosine + 2 Oxidized [2Fe-2S] ferredoxin (R12424, EC 2.8.1.8). Catalysed by lipoyl synthase: BMEI0859.

## Glutathione biosynthesis, glutamate => glutathione (module M00118, complete in this genome)
Step 1: L-Glutamate => gamma-L-Glutamyl-L-cysteine. ATP + L-Glutamate + L-Cysteine <=> ADP + Orthophosphate + gamma-L-Glutamyl-L-cysteine (R00894, EC 6.3.2.2). Catalysed by glutamate---cysteine ligase: BMEII0528.
Step 2: gamma-L-Glutamyl-L-cysteine => Glutathione. ATP + gamma-L-Glutamyl-L-cysteine + Glycine <=> ADP + Orthophosphate + Glutathione (R00497, EC 6.3.2.3). Catalysed by glutathione synthase: BMEI1996.

## Cobalamin biosynthesis, anaerobic, uroporphyrinogen III => sirohydrochlorin => cobyrinate a,c-diamide (module M00924, partly present)
Step 1: Uroporphyrinogen III => Precorrin 2. 2 S-Adenosyl-L-methionine + Uroporphyrinogen III <=> 2 S-Adenosyl-L-homocysteine + Precorrin 2 (R03194, EC 2.1.1.107). Catalysed by uroporphyrin-III C-methyltransferase / precorrin-2 dehydrogenase / sirohydrochlorin ferrochelatase: BMEI1768; uroporphyrin-III C-methyltransferase: BMEI0704.
Step 2: Precorrin 2 => Sirohydrochlorin. Precorrin 2 + NAD+ <=> Sirohydrochlorin + NADH + H+ (R03947, EC 1.3.1.76). Catalysed by uroporphyrin-III C-methyltransferase / precorrin-2 dehydrogenase / sirohydrochlorin ferrochelatase: BMEI1768.
Step 3: Sirohydrochlorin => Cobalt-sirohydrochlorin. Reaction R05807. No gene is listed for this step.
Step 4: Cobalt-sirohydrochlorin => Cobalt-factor III. Cobalt-sirohydrochlorin + S-Adenosyl-L-methionine <=> Cobalt-factor III + S-Adenosyl-L-homocysteine (R05808, EC 2.1.1.151). Catalysed by precorrin-2/cobalt-factor-2 C20-methyltransferase: BMEI0713.
Step 5: Cobalt-factor III => Cobalt-precorrin 4. S-Adenosyl-L-methionine + Cobalt-factor III + Reduced acceptor <=> S-Adenosyl-L-homocysteine + Cobalt-precorrin 4 + Acceptor (R11580, EC 2.1.1.272). Catalysed by precorrin-3B C17-methyltransferase / cobalt-factor III methyltransferase: BMEI0700; cobalt-precorrin 5A hydrolase / cobalt-factor III methyltransferase / precorrin-3B C17-methyltransferase: BMEI0712.
Step 6: Cobalt-precorrin 4 => Cobalt-precorrin 5A. Cobalt-precorrin 4 + S-Adenosyl-L-methionine <=> Cobalt-precorrin 5A + S-Adenosyl-L-homocysteine (R05810, EC 2.1.1.271). Catalysed by precorrin-4/cobalt-precorrin-4 C11-methyltransferase: BMEI0701.
Step 7: Cobalt-precorrin 5A => Cobalt-precorrin 5B. Cobalt-precorrin 5A + H2O <=> Cobalt-precorrin 5B + Acetaldehyde (R07772, EC 3.7.1.12). Catalysed by cobalt-precorrin 5A hydrolase / cobalt-factor III methyltransferase / precorrin-3B C17-methyltransferase: BMEI0712.
Step 8: Cobalt-precorrin 5B => Cobalt-precorrin 6. Cobalt-precorrin 5B + S-Adenosyl-L-methionine <=> Cobalt-precorrin 6 + S-Adenosyl-L-homocysteine (R07773, EC 2.1.1.195). Catalysed by cobalt-precorrin-5B (C1)-methyltransferase: BMEI0703.
Step 9: Cobalt-precorrin 6 => Cobalt-dihydro-precorrin 6. Cobalt-precorrin 6 + NADH + H+ <=> Cobalt-dihydro-precorrin 6 + NAD+ (R05812, EC 1.3.1.106). Catalysed by precorrin-6A/cobalt-precorrin-6A reductase: BMEI0702.
Step 10: Cobalt-dihydro-precorrin 6 => Cobalt-precorrin 7. Cobalt-dihydro-precorrin 6 + S-Adenosyl-L-methionine <=> Cobalt-precorrin 7 + S-Adenosyl-L-homocysteine + CO2 (R07774, EC 2.1.1.196). Catalysed by precorrin-6B C5,15-methyltransferase / cobalt-precorrin-6B C5,C15-methyltransferase: BMEI0716.
Step 11: Cobalt-precorrin 7 => Cobalt-precorrin 8. Cobalt-precorrin 7 + S-Adenosyl-L-methionine <=> Cobalt-precorrin 8 + S-Adenosyl-L-homocysteine (R07775, EC 2.1.1.289). Catalysed by precorrin-6B C5,15-methyltransferase / cobalt-precorrin-6B C5,C15-methyltransferase: BMEI0716.
Step 12: Cobalt-precorrin 8 <=> Cobyrinate (R05814, EC 5.4.99.60). Catalysed by precorrin-8X/cobalt-precorrin-8 methylmutase: BMEI0714.
Step 13: Cobyrinate => Cob(II)yrinate a,c diamide. Cobyrinate + 2 L-Glutamine + 2 ATP + 2 H2O <=> Cob(II)yrinate a,c diamide + 2 L-Glutamate + 2 ADP + 2 Orthophosphate (R05815, EC 6.3.5.11). Catalysed by cobyrinic acid a,c-diamide synthase: BMEI0705.

## Heme biosynthesis, plants and bacteria, glutamate => heme (module M00121, partly present)
Step 1: L-Glutamate => L-Glutamyl-tRNA(Glu). tRNA(Glu) + L-Glutamate + ATP <=> L-Glutamyl-tRNA(Glu) + Diphosphate + AMP (R05578, EC 6.1.1.17). Catalysed by glutamyl-tRNA synthetase: BMEI0837, BMEI0968.
Step 2: L-Glutamyl-tRNA(Glu) => (S)-4-Amino-5-oxopentanoate. Reaction R04109. No gene is listed for this step.
Step 3: (S)-4-Amino-5-oxopentanoate => 5-Aminolevulinate. 5-Aminolevulinate <=> (S)-4-Amino-5-oxopentanoate (R02272, EC 5.4.3.8). Catalysed by glutamate-1-semialdehyde 2,1-aminomutase: BMEII0192, BMEII0834.
Step 4: 5-Aminolevulinate => Porphobilinogen. 2 5-Aminolevulinate <=> Porphobilinogen + 2 H2O (R00036, EC 4.2.1.24). Catalysed by porphobilinogen synthase: BMEI1197.
Step 5: Porphobilinogen => Hydroxymethylbilane. 4 Porphobilinogen + H2O <=> Hydroxymethylbilane + 4 Ammonia (R00084, EC 2.5.1.61). Catalysed by hydroxymethylbilane synthase: BMEI0176.
Step 6: Hydroxymethylbilane => Uroporphyrinogen III. Hydroxymethylbilane <=> Uroporphyrinogen III + H2O (R03165, EC 4.2.1.75). Catalysed by uroporphyrinogen-III synthase: BMEI0177.
Step 7: Uroporphyrinogen III => Coproporphyrinogen III. Uroporphyrinogen III <=> Coproporphyrinogen III + 4 CO2 (R03197, EC 4.1.1.37). Catalysed by uroporphyrinogen decarboxylase: BMEI0001.
Step 8: Coproporphyrinogen III => Protoporphyrinogen IX. Coproporphyrinogen III + Oxygen <=> Protoporphyrinogen IX + 2 CO2 + 2 H2O (R03220, EC 1.3.3.3). Catalysed by coproporphyrinogen III oxidase: BMEI0467. Alternatively: Coproporphyrinogen III + 2 S-Adenosyl-L-methionine <=> Protoporphyrinogen IX + 2 CO2 + 2 L-Methionine + 2 5'-Deoxyadenosine (R06895, EC 1.3.98.3). Catalysed by oxygen-independent coproporphyrinogen III oxidase: BMEI1293, BMEII0096.
Step 9: Protoporphyrinogen IX => Protoporphyrin. Protoporphyrinogen IX + 3 Acceptor <=> Protoporphyrin + 3 Reduced acceptor (R12605, EC 1.3.99.-). Catalysed by protoporphyrinogen IX oxidase: BMEI0002.
Step 10: Protoporphyrin => Heme. Protoporphyrin + Fe2+ <=> Heme + 2 H+ (R00310, EC 4.98.1.1). Catalysed by protoporphyrin/coproporphyrin ferrochelatase: BMEII0018.

## Cobalamin biosynthesis, aerobic, uroporphyrinogen III => precorrin 2 => cobyrinate a,c-diamide (module M00925, partly present)
Step 1: Uroporphyrinogen III => Precorrin 2. Reaction R03194 (BMEI1768, BMEI0704), as in step 1 of module M00924.
Step 2: Precorrin 2 => Precorrin 3A. S-Adenosyl-L-methionine + Precorrin 2 <=> S-Adenosyl-L-homocysteine + Precorrin 3A + H+ (R03948, EC 2.1.1.130). Catalysed by precorrin-2/cobalt-factor-2 C20-methyltransferase: BMEI0713.
Step 3: Precorrin 3A => Precorrin 3B. Precorrin 3A + Oxygen + NADH + H+ <=> Precorrin 3B + NAD+ + H2O (R05217, EC 1.14.13.83). Catalysed by precorrin-3B synthase: BMEI0715.
Step 4: Precorrin 3B => Precorrin 4. S-Adenosyl-L-methionine + Precorrin 3B <=> S-Adenosyl-L-homocysteine + Precorrin 4 (R05180, EC 2.1.1.131). Catalysed by precorrin-3B C17-methyltransferase / cobalt-factor III methyltransferase: BMEI0700; cobalt-precorrin 5A hydrolase / cobalt-factor III methyltransferase / precorrin-3B C17-methyltransferase: BMEI0712.
Step 5: Precorrin 4 => Precorrin 5. S-Adenosyl-L-methionine + Precorrin 4 <=> S-Adenosyl-L-homocysteine + Precorrin 5 (R05181, EC 2.1.1.133). Catalysed by precorrin-4/cobalt-precorrin-4 C11-methyltransferase: BMEI0701.
Step 6: Precorrin 5 => Precorrin 6X. Reaction R05219. No gene is listed for this step.
Step 7: Precorrin 6X => Precorrin 6Y. Precorrin 6Y + NADP+ <=> Precorrin 6X + NADPH + H+ (R05150, EC 1.3.1.54). Catalysed by precorrin-6A/cobalt-precorrin-6A reductase: BMEI0702.
Step 8: Precorrin 6Y => Precorrin 8X. 2 S-Adenosyl-L-methionine + Precorrin 6Y <=> 2 S-Adenosyl-L-homocysteine + Precorrin 8X + CO2 (R05149, EC 2.1.1.132). Catalysed by precorrin-6B C5,15-methyltransferase / cobalt-precorrin-6B C5,C15-methyltransferase: BMEI0716.
Step 9: Precorrin 8X <=> Hydrogenobyrinate (R05177, EC 5.4.99.61). Catalysed by precorrin-8X/cobalt-precorrin-8 methylmutase: BMEI0714.
Step 10: Hydrogenobyrinate => Hydrogenobyrinate a,c diamide. Hydrogenobyrinate + 2 L-Glutamine + 2 ATP + 2 H2O <=> Hydrogenobyrinate a,c diamide + 2 Orthophosphate + 2 L-Glutamate + 2 ADP (R05224, EC 6.3.5.9). Catalysed by cobyrinic acid a,c-diamide synthase: BMEI0705.
Step 11: Hydrogenobyrinate a,c diamide => Cob(II)yrinate a,c diamide. Hydrogenobyrinate a,c diamide + Cobalt ion + ATP + H2O <=> Cob(II)yrinate a,c diamide + Orthophosphate + ADP + H+ (R05227, EC 6.6.1.2). Catalysed by cobaltochelatase CobN: BMEI0695; cobaltochelatase CobS: BMEI0049; cobaltochelatase CobT: BMEI0050.

## Cobalamin biosynthesis, cobyrinate a,c-diamide => cobalamin (module M00122, partly present)
Step 1: Cob(II)yrinate a,c diamide => Adenosyl cobyrinate a,c diamide. 2 ATP + 2 Cob(II)yrinate a,c diamide + [Reduced NADPH---hemoprotein reductase] <=> 2 Triphosphate + 2 Adenosyl cobyrinate a,c diamide + [Oxidized NADPH---hemoprotein reductase] (R12184, EC 2.5.1.17). Catalysed by cob(I)alamin adenosyltransferase: BMEI0092; cob(I)alamin adenosyltransferase: BMEI0696.
Step 2: Adenosyl cobyrinate a,c diamide => Adenosyl cobyrinate hexaamide. Adenosyl cobyrinate a,c diamide + 4 L-Glutamine + 4 ATP + 4 H2O <=> Adenosyl cobyrinate hexaamide + 4 L-Glutamate + 4 Orthophosphate + 4 ADP (R05225, EC 6.3.5.10). Catalysed by adenosylcobyric acid synthase: BMEI0690.
Step 3: Adenosyl cobyrinate hexaamide => Adenosyl cobinamide. ATP + Adenosyl cobyrinate hexaamide + (R)-1-Aminopropan-2-ol <=> ADP + Orthophosphate + Adenosyl cobinamide (R07302, EC 6.3.1.10). Catalysed by cobalamin biosynthesis protein CobC: BMEI0706; adenosylcobinamide-phosphate synthase: BMEI0707.
Step 4: Adenosyl cobinamide => Adenosyl cobinamide phosphate. Adenosyl cobinamide + ATP <=> Adenosyl cobinamide phosphate + ADP (R05221, EC 2.7.1.156). Catalysed by adenosylcobinamide kinase / adenosylcobinamide-phosphate guanylyltransferase: BMEI0693. Alternatively: Adenosyl cobinamide + GTP <=> Adenosyl cobinamide phosphate + GDP (R06558, EC 2.7.1.156). Catalysed by adenosylcobinamide kinase / adenosylcobinamide-phosphate guanylyltransferase: BMEI0693.
Alternative to steps 3-4: Adenosyl cobyrinate hexaamide => Adenosyl cobinamide phosphate. Adenosyl cobyrinate hexaamide + D-1-Aminopropan-2-ol O-phosphate + ATP <=> Adenosyl cobinamide phosphate + ADP + Orthophosphate (R06529, EC 6.3.1.10). Catalysed by cobalamin biosynthesis protein CobC: BMEI0706; adenosylcobinamide-phosphate synthase: BMEI0707.
Step 5: Adenosyl cobinamide phosphate => Adenosine-GDP-cobinamide. Adenosyl cobinamide phosphate + GTP <=> Adenosine-GDP-cobinamide + Diphosphate (R05222, EC 2.7.7.62). Catalysed by adenosylcobinamide kinase / adenosylcobinamide-phosphate guanylyltransferase: BMEI0693.
Step 6: New starting compound: Dimethylbenzimidazole => N1-(5-Phospho-alpha-D-ribosyl)-5,6-dimethylbenzimidazole. Nicotinate D-ribonucleotide + Dimethylbenzimidazole <=> Nicotinate + N1-(5-Phospho-alpha-D-ribosyl)-5,6-dimethylbenzimidazole + H+ (R04148, EC 2.4.2.21). Catalysed by nicotinate-nucleotide--dimethylbenzimidazole phosphoribosyltransferase: BMEI1099.
Step 7: N1-(5-Phospho-alpha-D-ribosyl)-5,6-dimethylbenzimidazole => alpha-Ribazole. Reaction R04594. No gene is listed for this step.
Step 8: Adenosine-GDP-cobinamide + alpha-Ribazole => Cobamide coenzyme. Cobamide coenzyme + GMP <=> Adenosine-GDP-cobinamide + alpha-Ribazole (R05223, EC 2.7.8.26). Catalysed by adenosylcobinamide-GDP ribazoletransferase: BMEI1100.

## Riboflavin biosynthesis, plants and bacteria, GTP => riboflavin/FMN/FAD (module M00125, partly present)
Step 1: GTP => 2,5-Diamino-6-(5-phospho-D-ribosylamino)pyrimidin-4(3H)-one. GTP + 4 H2O <=> Formate + 2,5-Diamino-6-(5-phospho-D-ribosylamino)pyrimidin-4(3H)-one + 2 Orthophosphate (R00425, EC 3.5.4.25). Catalysed by 3,4-dihydroxy 2-butanone 4-phosphate synthase / GTP cyclohydrolase II: BMEI1505.
Step 2: 2,5-Diamino-6-(5-phospho-D-ribosylamino)pyrimidin-4(3H)-one => 5-Amino-6-(5'-phosphoribosylamino)uracil. 2,5-Diamino-6-(5-phospho-D-ribosylamino)pyrimidin-4(3H)-one + H2O <=> 5-Amino-6-(5'-phosphoribosylamino)uracil + Ammonia (R03459, EC 3.5.4.26). Catalysed by diaminohydroxyphosphoribosylaminopyrimidine deaminase / 5-amino-6-(5-phosphoribosylamino)uracil reductase: BMEI1189.
Step 3: 5-Amino-6-(5'-phosphoribosylamino)uracil => 5-Amino-6-(5'-phospho-D-ribitylamino)uracil. 5-Amino-6-(5'-phospho-D-ribitylamino)uracil + NADP+ <=> 5-Amino-6-(5'-phosphoribosylamino)uracil + NADPH + H+ (R03458, EC 1.1.1.193). Catalysed by diaminohydroxyphosphoribosylaminopyrimidine deaminase / 5-amino-6-(5-phosphoribosylamino)uracil reductase: BMEI1189.
Step 4: 5-Amino-6-(5'-phospho-D-ribitylamino)uracil => 5-Amino-6-(1-D-ribitylamino)uracil. Reaction R07280. No gene is listed for this step.
